Pathway: Carbon metabolism - Rhizobium croatiense
KEGG pathway rct01200
Organism: Rhizobium croatiense (Prokaryotes > Bacteria > Alphaproteobacteria > Rhizobium)
The steps and any description are KEGG's general ones. This genome's genes are matched to them by orthology.
Class: Pathway map

Pentose phosphate pathway (Pentose phosphate cycle) (module M00004, complete in this genome)
1. beta-D-Glucose 6-phosphate => D-Glucono-1,5-lactone 6-phosphate. beta-D-Glucose 6-phosphate + NADP+ <=> D-Glucono-1,5-lactone 6-phosphate + NADPH + H+ (R02736, EC 1.1.1.363, 1.1.1.49). Catalysed by glucose-6-phosphate 1-dehydrogenase: zwf (PYR68_01840), zwf (PYR68_04245). Alternatively: beta-D-Glucose 6-phosphate + NAD+ <=> D-Glucono-1,5-lactone 6-phosphate + NADH + H+ (R10907, EC 1.1.1.363). Catalysed by glucose-6-phosphate 1-dehydrogenase: zwf.
2. D-Glucono-1,5-lactone 6-phosphate => 6-Phospho-D-gluconate. D-Glucono-1,5-lactone 6-phosphate + H2O <=> 6-Phospho-D-gluconate (R02035, EC 3.1.1.31). Catalysed by 6-phosphogluconolactonase: pgl (PYR68_01835).
3. 6-Phospho-D-gluconate => D-Ribulose 5-phosphate. 6-Phospho-D-gluconate + NADP+ <=> D-Ribulose 5-phosphate + CO2 + NADPH + H+ (R01528, EC 1.1.1.44). Catalysed by 6-phosphogluconate dehydrogenase: gndA (PYR68_10685), gnd (PYR68_15940). Alternatively: 6-Phospho-D-gluconate + NAD+ <=> D-Ribulose 5-phosphate + CO2 + NADH + H+ (R10221, EC 1.1.1.343). Catalysed by 6-phosphogluconate dehydrogenase: gndA, gnd.
4. D-Ribulose 5-phosphate <=> D-Xylulose 5-phosphate (R01529, EC 5.1.3.1). Catalysed by ribulose-phosphate 3-epimerase: rpe (PYR68_09740).
5. From the product of step 3: D-Ribulose 5-phosphate <=> D-Ribose 5-phosphate. D-Ribose 5-phosphate <=> D-Ribulose 5-phosphate (R01056, EC 5.3.1.6). Catalysed by ribose 5-phosphate isomerase A: rpiA (PYR68_10205).
6. D-Ribose 5-phosphate + D-Xylulose 5-phosphate <=> Sedoheptulose 7-phosphate + D-Glyceraldehyde 3-phosphate. Sedoheptulose 7-phosphate + D-Glyceraldehyde 3-phosphate <=> D-Ribose 5-phosphate + D-Xylulose 5-phosphate (R01641, EC 2.2.1.1). Catalysed by transketolase: PYR68_10305, PYR68_10310, tkt (PYR68_16000).
7. Sedoheptulose 7-phosphate + D-Glyceraldehyde 3-phosphate <=> D-Erythrose 4-phosphate + D-Fructose 6-phosphate (R08575, EC 2.2.1.2). Catalysed by transaldolase: tal (PYR68_16930).
8. D-Erythrose 4-phosphate + D-Xylulose 5-phosphate <=> D-Fructose 6-phosphate + D-Glyceraldehyde 3-phosphate. D-Fructose 6-phosphate + D-Glyceraldehyde 3-phosphate <=> D-Erythrose 4-phosphate + D-Xylulose 5-phosphate (R01067, EC 2.2.1.1). Catalysed by transketolase: PYR68_10305, PYR68_10310, tkt.
9. D-Fructose 6-phosphate <=> alpha-D-Glucose 6-phosphate. alpha-D-Glucose 6-phosphate <=> D-Fructose 6-phosphate (R13199, EC 5.3.1.9). Catalysed by glucose-6-phosphate isomerase: pgi (PYR68_00605).
10. alpha-D-Glucose 6-phosphate <=> beta-D-Glucose 6-phosphate (R02739, EC 5.3.1.9). Catalysed by glucose-6-phosphate isomerase: pgi.

Citrate cycle (TCA cycle, Krebs cycle) (module M00009, complete in this genome)
1. Acetyl-CoA + Oxaloacetate <=> Citrate. Citrate + CoA <=> Acetyl-CoA + H2O + Oxaloacetate (R00351, EC 2.3.3.1). Catalysed by citrate synthase: gltA (PYR68_08245), PYR68_09295.
2. Citrate => Isocitrate. Citrate <=> cis-Aconitate + H2O (R01325, EC 4.2.1.3). Catalysed by aconitate hydratase: acnA (PYR68_18720). Then: Isocitrate <=> cis-Aconitate + H2O (R01900, EC 4.2.1.3). Catalysed by aconitate hydratase: acnA. Alternatively: Citrate <=> Isocitrate (R01324, EC 4.2.1.3). Catalysed by aconitate hydratase: acnA.
3. Isocitrate => 2-Oxoglutarate. Isocitrate + NADP+ <=> Oxalosuccinate + NADPH + H+ (R01899, EC 1.1.1.42). Catalysed by isocitrate dehydrogenase: PYR68_09910. Then: Oxalosuccinate <=> 2-Oxoglutarate + CO2 (R00268, EC 1.1.1.42). Catalysed by isocitrate dehydrogenase: PYR68_09910. Alternatively: Isocitrate + NADP+ <=> 2-Oxoglutarate + CO2 + NADPH + H+ (R00267, EC 1.1.1.42). Catalysed by isocitrate dehydrogenase: PYR68_09910.
4. 2-Oxoglutarate + Enzyme N6-(lipoyl)lysine => [Dihydrolipoyllysine-residue succinyltransferase] S-succinyldihydrolipoyllysine. 2-Oxoglutarate + Thiamin diphosphate <=> 3-Carboxy-1-hydroxypropyl-ThPP + CO2 (R00621, EC 1.2.4.2). Catalysed by 2-oxoglutarate dehydrogenase E1 component: PYR68_18430. Then: 3-Carboxy-1-hydroxypropyl-ThPP + Enzyme N6-(lipoyl)lysine <=> [Dihydrolipoyllysine-residue succinyltransferase] S-succinyldihydrolipoyllysine + Thiamin diphosphate (R03316, EC 1.2.4.2). Catalysed by 2-oxoglutarate dehydrogenase E1 component: PYR68_18430. Alternatively: 2-Oxoglutarate + Enzyme N6-(lipoyl)lysine <=> [Dihydrolipoyllysine-residue succinyltransferase] S-succinyldihydrolipoyllysine + CO2 (R01700, EC 1.2.4.2). Catalysed by 2-oxoglutarate dehydrogenase E1 component: PYR68_18430.
5. [Dihydrolipoyllysine-residue succinyltransferase] S-succinyldihydrolipoyllysine => Succinyl-CoA + Enzyme N6-(dihydrolipoyl)lysine. Succinyl-CoA + Enzyme N6-(dihydrolipoyl)lysine <=> CoA + [Dihydrolipoyllysine-residue succinyltransferase] S-succinyldihydrolipoyllysine (R02570, EC 2.3.1.61). Catalysed by 2-oxoglutarate dehydrogenase E2 component (dihydrolipoamide succinyltransferase): odhB (PYR68_18420).
6. Enzyme N6-(dihydrolipoyl)lysine => Enzyme N6-(lipoyl)lysine. Enzyme N6-(dihydrolipoyl)lysine + NAD+ <=> Enzyme N6-(lipoyl)lysine + NADH + H+ (R07618, EC 1.8.1.4). Catalysed by dihydrolipoyl dehydrogenase: lpdA (PYR68_08305), lpdA (PYR68_18395).
7. Succinyl-CoA <=> Succinate. ATP + Succinate + CoA <=> ADP + Orthophosphate + Succinyl-CoA (R00405, EC 6.2.1.5). Catalysed by succinyl-CoA synthetase alpha subunit: sucD (PYR68_18435); succinyl-CoA synthetase beta subunit: sucC (PYR68_18440).
8. Succinate <=> Fumarate. Quinone + Succinate <=> Hydroquinone + Fumarate (R02164, EC 1.3.5.1). Catalysed by succinate dehydrogenase flavoprotein subunit: sdhA (PYR68_18470); succinate dehydrogenase iron-sulfur subunit: PYR68_18465; succinate dehydrogenase cytochrome b subunit: sdhC (PYR68_18480); succinate dehydrogenase membrane anchor subunit: sdhD (PYR68_18475).
9. Fumarate <=> (S)-Malate. (S)-Malate <=> Fumarate + H2O (R01082, EC 4.2.1.2). Catalysed by fumarate hydratase, class I: PYR68_10240; fumarate hydratase, class II: fumC (PYR68_10225).
10. (S)-Malate <=> Oxaloacetate. (S)-Malate + NAD+ <=> Oxaloacetate + NADH + H+ (R00342, EC 1.1.1.37). Catalysed by malate dehydrogenase: mdh (PYR68_18445).

Glycolysis, core module involving three-carbon compounds (module M00002, complete in this genome)
1. Glycerone phosphate <=> D-Glyceraldehyde 3-phosphate. D-Glyceraldehyde 3-phosphate <=> Glycerone phosphate (R01015, EC 5.3.1.1). Catalysed by triosephosphate isomerase (TIM): tpiA (PYR68_09315).
2. D-Glyceraldehyde 3-phosphate <=> 3-Phospho-D-glyceroyl phosphate. D-Glyceraldehyde 3-phosphate + Orthophosphate + NAD+ <=> 3-Phospho-D-glyceroyl phosphate + NADH + H+ (R01061, EC 1.2.1.12). Catalysed by glyceraldehyde 3-phosphate dehydrogenase (phosphorylating): gap (PYR68_16005).
3. 3-Phospho-D-glyceroyl phosphate <=> 3-Phospho-D-glycerate. ATP + 3-Phospho-D-glycerate <=> ADP + 3-Phospho-D-glyceroyl phosphate (R01512, EC 2.7.2.3). Catalysed by phosphoglycerate kinase: PYR68_16025.
4. 3-Phospho-D-glycerate <=> 2-Phospho-D-glycerate. 2-Phospho-D-glycerate <=> 3-Phospho-D-glycerate (R01518, EC 5.4.2.11). Catalysed by 2,3-bisphosphoglycerate-dependent phosphoglycerate mutase: PYR68_10090, PYR68_20605.
5. 2-Phospho-D-glycerate <=> Phosphoenolpyruvate. 2-Phospho-D-glycerate <=> Phosphoenolpyruvate + H2O (R00658, EC 4.2.1.11). Catalysed by enolase 1/2/3: eno (PYR68_08270).
6. Phosphoenolpyruvate => Pyruvate. ATP + Pyruvate <=> ADP + Phosphoenolpyruvate (R00200, EC 2.7.1.40). Catalysed by pyruvate kinase: pyk (PYR68_16205).

Glyoxylate cycle (module M00012, complete in this genome)
1. Acetyl-CoA + Oxaloacetate <=> Citrate. Reaction R00351 (gltA, PYR68_09295), as in step 1 of module M00009.
2. Citrate => cis-Aconitate. Reaction R01325 (acnA), as in step 2 of module M00009.
3. cis-Aconitate => Isocitrate. Reaction R01900 (acnA), as in step 2 of module M00009.
4. Isocitrate => Glyoxylate. Isocitrate <=> Succinate + Glyoxylate (R00479, EC 4.1.3.1). Catalysed by isocitrate/methylisocitrate lyase: aceA (PYR68_01890).
5. Acetyl-CoA + Glyoxylate <=> (S)-Malate. (S)-Malate + CoA <=> Acetyl-CoA + H2O + Glyoxylate (R00472, EC 2.3.3.9). Catalysed by malate synthase: PYR68_19945.
6. (S)-Malate <=> Oxaloacetate. Reaction R00342 (mdh), as in step 10 of module M00009.

Entner-Doudoroff pathway, glucose-6P => glyceraldehyde-3P + pyruvate (module M00008, complete in this genome)
1. beta-D-Glucose 6-phosphate => D-Glucono-1,5-lactone 6-phosphate. Reaction R02736 (zwf), as in step 1 of module M00004.
2. D-Glucono-1,5-lactone 6-phosphate => 6-Phospho-D-gluconate. Reaction R02035 (pgl), as in step 2 of module M00004.
3. 6-Phospho-D-gluconate => 2-Dehydro-3-deoxy-6-phospho-D-gluconate. 6-Phospho-D-gluconate <=> 2-Dehydro-3-deoxy-6-phospho-D-gluconate + H2O (R02036, EC 4.2.1.12). Catalysed by phosphogluconate dehydratase: edd (PYR68_01830).
4. 2-Dehydro-3-deoxy-6-phospho-D-gluconate <=> D-Glyceraldehyde 3-phosphate + Pyruvate (R05605, EC 4.1.2.14). Catalysed by 2-dehydro-3-deoxyphosphogluconate aldolase / (4S)-4-hydroxy-2-oxoglutarate aldolase: PYR68_16760.

Glycine cleavage system (module M00621, complete in this genome)
1. Glycine + Lipoylprotein <=> [Protein]-S8-aminomethyldihydrolipoyllysine + CO2 (R03425, EC 1.4.4.2). Catalysed by glycine cleavage system P protein (glycine dehydrogenase): gcvP (PYR68_09615).
2. [Protein]-S8-aminomethyldihydrolipoyllysine + Tetrahydrofolate <=> Dihydrolipoylprotein + 5,10-Methylenetetrahydrofolate + Ammonia (R04125, EC 2.1.2.10). Catalysed by glycine cleavage system T protein (aminomethyltransferase): gcvT (PYR68_09605).
3. Dihydrolipoylprotein => Lipoylprotein. Dihydrolipoylprotein + NAD+ <=> Lipoylprotein + NADH + H+ (R03815, EC 1.8.1.4). Catalysed by dihydrolipoyl dehydrogenase: lpdA.
4. From the substrate of step 2: Glycine + Tetrahydrofolate => Ammonia + 5,10-Methylenetetrahydrofolate. Glycine + Tetrahydrofolate + NAD+ <=> 5,10-Methylenetetrahydrofolate + Ammonia + CO2 + NADH + H+ (R01221, EC 1.4.1.27). Catalysed by glycine cleavage system P protein (glycine dehydrogenase): gcvP; dihydrolipoyl dehydrogenase: lpdA; glycine cleavage system T protein (aminomethyltransferase): gcvT; glycine cleavage system H protein: gcvH (PYR68_09610).

Serine biosynthesis, glycerate-3P => serine (module M00020, complete in this genome)
1. 3-Phospho-D-glycerate => 3-Phosphonooxypyruvate. 3-Phospho-D-glycerate + NAD+ <=> 3-Phosphonooxypyruvate + NADH + H+ (R01513, EC 1.1.1.95). Catalysed by D-3-phosphoglycerate dehydrogenase / 2-oxoglutarate reductase: serA (PYR68_15750).
2. 3-Phosphonooxypyruvate => O-Phospho-L-serine. O-Phospho-L-serine + 2-Oxoglutarate <=> 3-Phosphonooxypyruvate + L-Glutamate (R04173, EC 2.6.1.52). Catalysed by phosphoserine aminotransferase: PYR68_15755.
3. O-Phospho-L-serine => L-Serine. O-Phospho-L-serine + H2O <=> L-Serine + Orthophosphate (R00582, EC 3.1.3.3). Catalysed by phosphoserine phosphatase: serB (PYR68_12400).

Cysteine biosynthesis, serine => cysteine (module M00021, complete in this genome)
1. L-Serine => O-Acetyl-L-serine. L-Serine + Acetyl-CoA <=> O-Acetyl-L-serine + CoA (R00586, EC 2.3.1.30). Catalysed by serine O-acetyltransferase: cysE (PYR68_08040), cysE (PYR68_16710).
2. O-Acetyl-L-serine + Hydrogen sulfide => L-Cysteine. O-Acetyl-L-serine + Hydrogen sulfide <=> L-Cysteine + Acetate (R00897, EC 2.5.1.47). Catalysed by cysteine synthase: PYR68_07245, cysK (PYR68_21360).

CAM (Crassulacean acid metabolism), light (module M00169, complete in this genome)
1. (S)-Malate <=> Pyruvate + CO2. (S)-Malate + NADP+ <=> Pyruvate + CO2 + NADPH + H+ (R00216, EC 1.1.1.40). Catalysed by malate dehydrogenase (oxaloacetate-decarboxylating)(NADP+): PYR68_00165, PYR68_10100.
2. Pyruvate => Phosphoenolpyruvate. ATP + Pyruvate + Orthophosphate <=> AMP + Phosphoenolpyruvate + Diphosphate (R00206, EC 2.7.9.1). Catalysed by pyruvate, orthophosphate dikinase: ppdK (PYR68_03250).

Reductive pentose phosphate cycle (Calvin cycle) (module M00165, partly present)
1. CO2 + D-Ribulose 1,5-bisphosphate => 3-Phospho-D-glycerate. Reaction R00024. No gene is listed for this step.
2. 3-Phospho-D-glycerate <=> 3-Phospho-D-glyceroyl phosphate. Reaction R01512 (PYR68_16025), as in step 3 of module M00002.
3. 3-Phospho-D-glyceroyl phosphate <=> D-Glyceraldehyde 3-phosphate. Reaction R01061 (gap), as in step 2 of module M00002.
4. D-Glyceraldehyde 3-phosphate <=> Glycerone phosphate. Reaction R01015 (tpiA), as in step 1 of module M00002.
5. D-Glyceraldehyde 3-phosphate + Glycerone phosphate <=> D-Fructose 1,6-bisphosphate. D-Fructose 1,6-bisphosphate <=> Glycerone phosphate + D-Glyceraldehyde 3-phosphate (R01068, EC 4.1.2.13). Catalysed by fructose-bisphosphate aldolase, class I: PYR68_16035.
6. D-Fructose 1,6-bisphosphate => D-Fructose 6-phosphate. Reaction R00762. No gene is listed for this step.
7. D-Fructose 6-phosphate + D-Glyceraldehyde 3-phosphate <=> D-Erythrose 4-phosphate + D-Xylulose 5-phosphate. Reaction R01067 (PYR68_10305, PYR68_10310, tkt), as in step 8 of module M00004.
8. D-Erythrose 4-phosphate + Glycerone phosphate => Sedoheptulose 1,7-bisphosphate. Sedoheptulose 1,7-bisphosphate <=> Glycerone phosphate + D-Erythrose 4-phosphate (R01829, EC 4.1.2.13). Catalysed by fructose-bisphosphate aldolase, class I: PYR68_16035.
9. From the product of step 7: D-Erythrose 4-phosphate + D-Fructose 6-phosphate <=> Sedoheptulose 7-phosphate + D-Glyceraldehyde 3-phosphate. Reaction R08575 (tal), as in step 7 of module M00004.
10. From the product of step 8: Sedoheptulose 1,7-bisphosphate => Sedoheptulose 7-phosphate. Reaction R01845. No gene is listed for this step.
11. Sedoheptulose 7-phosphate + D-Glyceraldehyde 3-phosphate <=> D-Ribose 5-phosphate + D-Xylulose 5-phosphate. Reaction R01641 (PYR68_10305, PYR68_10310, tkt), as in step 6 of module M00004.
12. D-Ribose 5-phosphate <=> D-Ribulose 5-phosphate. Reaction R01056 (rpiA), as in step 5 of module M00004.
13. From the product of step 11: D-Xylulose 5-phosphate <=> D-Ribulose 5-phosphate. Reaction R01529 (rpe), as in step 4 of module M00004.
14. D-Ribulose 5-phosphate => D-Ribulose 1,5-bisphosphate. Reaction R01523. No gene is listed for this step.

Propanoyl-CoA metabolism, propanoyl-CoA => succinyl-CoA (module M00741, partly present)
1. Propanoyl-CoA => (S)-Methylmalonyl-CoA. ATP + Propanoyl-CoA + HCO3- <=> ADP + Orthophosphate + (S)-Methylmalonyl-CoA (R01859, EC 6.4.1.3). Catalysed by propionyl-CoA carboxylase alpha subunit: PYR68_09530; propionyl-CoA carboxylase beta subunit: PYR68_09560.
2. (S)-Methylmalonyl-CoA => (R)-Methylmalonyl-CoA. (R)-Methylmalonyl-CoA <=> (S)-Methylmalonyl-CoA (R02765, EC 5.1.99.1). Catalysed by methylmalonyl-CoA/ethylmalonyl-CoA epimerase: mce (PYR68_06405).
3. (R)-Methylmalonyl-CoA => Succinyl-CoA. Reaction R00833. No gene is listed for this step.

Further reactions
  Acetyl-CoA => Malonyl-CoA. ATP + Acetyl-CoA + HCO3- <=> ADP + Orthophosphate + Malonyl-CoA (R00742, EC 6.4.1.2). Catalysed by acetyl-CoA carboxylase, biotin carboxylase subunit: accC (PYR68_07715); acetyl-CoA carboxylase carboxyl transferase subunit alpha: PYR68_18030; acetyl-CoA carboxylase carboxyl transferase subunit beta: accD (PYR68_19790); acetyl-CoA carboxylase biotin carboxyl carrier protein: accB (PYR68_07720).
  3-Hydroxypropionyl-CoA => Propenoyl-CoA. 3-Hydroxypropionyl-CoA <=> Propenoyl-CoA + H2O (R03045, EC 4.2.1.17). Catalysed by 3-hydroxyacyl-CoA dehydrogenase / enoyl-CoA hydratase / 3-hydroxybutyryl-CoA epimerase: PYR68_01165.
  Crotonoyl-CoA <=> (S)-3-Hydroxybutanoyl-CoA. (S)-3-Hydroxybutanoyl-CoA <=> Crotonoyl-CoA + H2O (R03026, EC 4.2.1.150, 4.2.1.17). Catalysed by short-chain-enoyl-CoA hydratase: PYR68_06925; 3-hydroxyacyl-CoA dehydrogenase / enoyl-CoA hydratase / 3-hydroxybutyryl-CoA epimerase: PYR68_01165.
  (S)-3-Hydroxybutanoyl-CoA <=> Acetoacetyl-CoA. (S)-3-Hydroxybutanoyl-CoA + NAD+ <=> Acetoacetyl-CoA + NADH + H+ (R01975, EC 1.1.1.35). Catalysed by 3-hydroxyacyl-CoA dehydrogenase / enoyl-CoA hydratase / 3-hydroxybutyryl-CoA epimerase: PYR68_01165.
  Acetoacetyl-CoA <=> Acetyl-CoA. 2 Acetyl-CoA <=> CoA + Acetoacetyl-CoA (R00238, EC 2.3.1.9). Catalysed by acetyl-CoA C-acetyltransferase: PYR68_01160, PYR68_19100.
  Acetoacetyl-CoA <=> (R)-3-Hydroxybutanoyl-CoA. (R)-3-Hydroxybutanoyl-CoA + NADP+ <=> Acetoacetyl-CoA + NADPH + H+ (R01977, EC 1.1.1.36). Catalysed by acetoacetyl-CoA reductase: PYR68_19105.
  (2S)-Ethylmalonyl-CoA <=> (2R)-Ethylmalonyl-CoA (R09979, EC 5.1.99.1). Catalysed by methylmalonyl-CoA/ethylmalonyl-CoA epimerase: mce.
  Pyruvate => Oxaloacetate. ATP + Pyruvate + HCO3- <=> ADP + Orthophosphate + Oxaloacetate (R00344, EC 6.4.1.1). Catalysed by pyruvate carboxylase: pyc (PYR68_19020).
  alpha-D-Glucose => alpha-D-Glucose 6-phosphate. ATP + alpha-D-Glucose <=> ADP + alpha-D-Glucose 6-phosphate (R01786, EC 2.7.1.2). Catalysed by glucokinase: PYR68_20620.
  Glycine => L-Serine. 5,10-Methylenetetrahydrofolate + Glycine + H2O <=> Tetrahydrofolate + L-Serine (R00945, EC 2.1.2.1). Catalysed by glycine hydroxymethyltransferase: PYR68_05850.
  D-Glycerate => 2-Phospho-D-glycerate. D-Glycerate + ATP <=> 2-Phospho-D-glycerate + ADP (R08572, EC 2.7.1.165). Catalysed by glycerate 2-kinase: PYR68_07325.
  Acetate <=> Acetyl phosphate. ATP + Acetate <=> ADP + Acetyl phosphate (R00315, EC 2.7.2.1). Catalysed by acetate kinase: PYR68_15625.
  Acetate => Acetyl-CoA. ATP + Acetate + CoA <=> AMP + Diphosphate + Acetyl-CoA (R00235, EC 6.2.1.1). Catalysed by acetyl-CoA synthetase: PYR68_17745, acs (PYR68_19600).
  Formate + Tetrahydrofolate => 10-Formyltetrahydrofolate. Tetrahydrofolate + Formate + ATP <=> ADP + Orthophosphate + 10-Formyltetrahydrofolate (R00943, EC 6.3.4.3). Catalysed by formate--tetrahydrofolate ligase: PYR68_13775.
  10-Formyltetrahydrofolate => 5,10-Methenyltetrahydrofolate. 5,10-Methenyltetrahydrofolate + H2O <=> 10-Formyltetrahydrofolate + H+ (R01655, EC 3.5.4.9). Catalysed by methylenetetrahydrofolate dehydrogenase (NADP+) / methenyltetrahydrofolate cyclohydrolase: folD (PYR68_01790).
  5,10-Methenyltetrahydrofolate => 5,10-Methylenetetrahydrofolate. 5,10-Methylenetetrahydrofolate + NADP+ <=> 5,10-Methenyltetrahydrofolate + NADPH (R01220, EC 1.5.1.5). Catalysed by methylenetetrahydrofolate dehydrogenase (NADP+) / methenyltetrahydrofolate cyclohydrolase: folD.
  5,10-Methylenetetrahydrofolate => 5-Methyltetrahydrofolate. 5-Methyltetrahydrofolate + NAD+ <=> 5,10-Methylenetetrahydrofolate + NADH + H+ (R07168, EC 1.5.1.54). Catalysed by methylenetetrahydrofolate reductase (NADH): metF (PYR68_12805).
  3-Oxopropanoate => Acetyl-CoA. 3-Oxopropanoate + CoA + NAD+ <=> Acetyl-CoA + CO2 + NADH + H+ (R00705, EC 1.2.1.18, 1.2.1.27). Catalysed by malonate-semialdehyde dehydrogenase (acetylating) / methylmalonate-semialdehyde dehydrogenase: PYR68_01980.
  3-Oxopropanoate => Acetyl-CoA. 3-Oxopropanoate + CoA + NADP+ <=> Acetyl-CoA + CO2 + NADPH + H+ (R00706, EC 1.2.1.18). Catalysed by malonate-semialdehyde dehydrogenase (acetylating) / methylmalonate-semialdehyde dehydrogenase: PYR68_01980.
  2-Dehydro-3-deoxy-D-gluconate => 2-Dehydro-3-deoxy-6-phospho-D-gluconate. ATP + 2-Dehydro-3-deoxy-D-gluconate <=> ADP + 2-Dehydro-3-deoxy-6-phospho-D-gluconate (R01541, EC 2.7.1.45). Catalysed by 2-dehydro-3-deoxygluconokinase: PYR68_13905.
  Glycerone => Glycerone phosphate. ATP + Glycerone <=> ADP + Glycerone phosphate (R01011, EC 2.7.1.29). Catalysed by triose/dihydroxyacetone kinase / FAD-AMP lyase (cyclizing): PYR68_11090.
  Oxaloacetate => Phosphoenolpyruvate. ATP + Oxaloacetate <=> ADP + Phosphoenolpyruvate + CO2 (R00341, EC 4.1.1.49). Catalysed by phosphoenolpyruvate carboxykinase (ATP): PYR68_19860.
  D-Ribose 5-phosphate <=> 5-Phospho-alpha-D-ribose 1-diphosphate. ATP + D-Ribose 5-phosphate <=> AMP + 5-Phospho-alpha-D-ribose 1-diphosphate (R01049, EC 2.7.6.1). Catalysed by ribose-phosphate pyrophosphokinase: PYR68_13505.
  (Z)-But-2-ene-1,2,3-tricarboxylate <=> (2S,3R)-3-Hydroxybutane-1,2,3-tricarboxylate. (2S,3R)-3-Hydroxybutane-1,2,3-tricarboxylate <=> (Z)-But-2-ene-1,2,3-tricarboxylate + H2O (R04425, EC 4.2.1.99). Catalysed by aconitate hydratase A / 2-methylisocitrate dehydratase: acnA.
  Pyruvate => Acetyl-CoA. Pyruvate + CoA + NAD+ <=> Acetyl-CoA + CO2 + NADH + H+ (R00209, EC 1.2.1.104). Catalysed by pyruvate dehydrogenase E1 component subunit alpha: pdhA (PYR68_08280); pyruvate dehydrogenase E1 component subunit beta: PYR68_08285; dihydrolipoyl dehydrogenase: lpdA; pyruvate dehydrogenase E2 component (dihydrolipoyllysine-residue acetyltransferase): PYR68_08290.
  (S)-3-Hydroxybutanoyl-CoA <=> Acetoacetyl-CoA. (S)-3-Hydroxybutanoyl-CoA + NADP+ <=> Acetoacetyl-CoA + NADPH + H+ (R01976, EC 1.1.1.157). Catalysed by 3-hydroxybutyryl-CoA dehydrogenase: PYR68_17850, PYR68_20050.
  2-Oxoglutarate => Succinyl-CoA. 2-Oxoglutarate + CoA + NAD+ <=> Succinyl-CoA + CO2 + NADH + H+ (R08549, EC 1.2.1.105). Catalysed by 2-oxoglutarate dehydrogenase E1 component: PYR68_18430; dihydrolipoyl dehydrogenase: lpdA; 2-oxoglutarate dehydrogenase E2 component (dihydrolipoamide succinyltransferase): odhB.
  alpha-D-Glucose 6-phosphate <=> beta-D-Fructose 6-phosphate (R02740, EC 5.3.1.9). Catalysed by glucose-6-phosphate isomerase: pgi.
  L-Serine => Ammonia + Pyruvate. L-Serine <=> Pyruvate + Ammonia (R00220, EC 4.3.1.17, 4.3.1.19). Catalysed by L-serine dehydratase: PYR68_09465; threonine dehydratase: ilvA (PYR68_07160), PYR68_08590, PYR68_16180; L-serine/L-threonine ammonia-lyase: PYR68_19490.
  Formate => CO2. Formate + NAD+ <=> H+ + CO2 + NADH (R00519, EC 1.17.1.9). Catalysed by formate dehydrogenase major subunit: fdhF (PYR68_18215); formate dehydrogenase iron-sulfur subunit: PYR68_18220; formate dehydrogenase subunit delta: PYR68_18205; formate dehydrogenase subunit gamma: PYR68_18225.
  D-Gluconic acid => 6-Phospho-D-gluconate. ATP + D-Gluconic acid <=> ADP + 6-Phospho-D-gluconate (R01737, EC 2.7.1.12). Catalysed by gluconokinase: PYR68_02015.
  Formaldehyde => Formate. S-(Hydroxymethyl)glutathione + NAD+ <=> S-Formylglutathione + NADH + H+ (R06983, EC 1.1.1.284). Catalysed by S-(hydroxymethyl)glutathione dehydrogenase / alcohol dehydrogenase: PYR68_09535.
  Links beta-D-Glucose and D-Glucono-1,5-lactone. beta-D-Glucose + NAD+ <=> D-Glucono-1,5-lactone + NADH + H+ (R01520, EC 1.1.1.47). Catalysed by glucose 1-dehydrogenase: PYR68_10890.
  D-Glucono-1,5-lactone => D-Gluconic acid. D-Glucono-1,5-lactone + H2O <=> D-Gluconic acid (R01519, EC 3.1.1.17). Catalysed by gluconolactonase: PYR68_17115.
  Links beta-D-Glucose and D-Glucono-1,5-lactone. beta-D-Glucose + NADP+ <=> D-Glucono-1,5-lactone + NADPH + H+ (R01521, EC 1.1.1.47). Catalysed by glucose 1-dehydrogenase: PYR68_10890.

Modules complete in this genome
  Serine biosynthesis, glycerate-3P => serine (M00020)
  Cysteine biosynthesis, serine => cysteine (M00021)
  Citrate cycle, first carbon oxidation, oxaloacetate => 2-oxoglutarate (M00010)
  Citrate cycle, second carbon oxidation, 2-oxoglutarate => oxaloacetate (M00011)
  Glyoxylate cycle (M00012)
  Glycolysis, core module involving three-carbon compounds (M00002)
  Pentose phosphate pathway (Pentose phosphate cycle) (M00004)
  PRPP biosynthesis, ribose-5P => PRPP (M00005)
  Pentose phosphate pathway, oxidative phase, glucose-6P => ribulose-5P (M00006)
  Pentose phosphate pathway, non-oxidative phase, fructose-6P => ribose-5P (M00007)
  Entner-Doudoroff pathway, glucose-6P => glyceraldehyde-3P + pyruvate (M00008)
  Citrate cycle (TCA cycle, Krebs cycle) (M00009)
  Glycine cleavage system (M00621)
  Pyruvate oxidation, pyruvate => acetyl-CoA (M00307)
  CAM (Crassulacean acid metabolism), light (M00169)
